One subsystem of 2016_01_11_model (marichards/methanococcus), a genome-scale metabolic model of an organism or community that the file does not name: 3 reactions and 1 gene.

- CoA + Propionyladenylate -> AMP + Propionyl-CoA in the cytosol. Propinol adenylate:CoA ligase (AMP-forming) (EC 6.2.1.1, 6.2.1.17), encoded by mmp0148.
- CoA + ATP + Propionate <-> Phosphate + ADP + Propionyl-CoA in the cytosol. Propanoate:CoA ligase (ADP-forming) (EC 6.2.1.13), encoded by mmp0148.
- PPi + Propionyladenylate -> H+ + ATP + Propionate in the cytosol. Propanoate:CoA ligase (AMP-forming) (EC 6.2.1.1, 6.2.1.17), encoded by mmp0148.

Subsystem: Protein Acetylation and Deacetylation in Bacteria